Lactobacillus_johnsonii_MAG_01_testmultiplegenomes (TheMEMOLab/SalmonMicrobialGenomeAtlas_SMGA): Galactose metabolism
Organism: Lactobacillus johnsonii
6 reactions and 11 genes.

1. b-galactosidase (LACZ), EC 3.2.1.108, 3.2.1.23
   H2O + Lactose -> D-Galactose + D-glucose  (cytosol)
   Genes: Lactobacillus_johnsonii_MAG_01__testmultiplegenomes.RAST.CDS.288 or Lactobacillus_johnsonii_MAG_01__testmultiplegenomes.RAST.CDS.428 or Lactobacillus_johnsonii_MAG_01__testmultiplegenomes.RAST.CDS.186 or Lactobacillus_johnsonii_MAG_01__testmultiplegenomes.RAST.CDS.289

2. Galactokinase (GALK)
   ATP + D-Galactose -> ADP + D-galactopyranose 1-phosphate + H+  (cytosol)
   Genes: Lactobacillus_johnsonii_MAG_01__testmultiplegenomes.RAST.CDS.189 or Lactobacillus_johnsonii_MAG_01__testmultiplegenomes.RAST.CDS.555

3. Galactose-1-Phosphate Uridylyltransferase (GALT), EC 2.7.7.10, 2.7.7.64
   D-galactopyranose 1-phosphate + H+ + UTP <-> Diphosphate + UDP-D-galactose(2-)  (cytosol)
   Genes: Lactobacillus_johnsonii_MAG_01__testmultiplegenomes.RAST.CDS.556 or Lactobacillus_johnsonii_MAG_01__testmultiplegenomes.RAST.CDS.191

4. UDPglucose 4-Epimerase (UDPG4E), EC 5.1.3.2
   UDPglucose <-> UDP-D-galactose(2-)  (cytosol)
   Genes: Lactobacillus_johnsonii_MAG_01__testmultiplegenomes.RAST.CDS.190 or Lactobacillus_johnsonii_MAG_01__testmultiplegenomes.RAST.CDS.768

5. UDPglucose-Hexose-1-Phosphate Uridylyltransferase (UGLT), EC 2.7.7.12
   D-galactopyranose 1-phosphate + UDPglucose <-> D-Glucose 1-phosphate + UDP-D-galactose(2-)  (cytosol)
   Genes: Lactobacillus_johnsonii_MAG_01__testmultiplegenomes.RAST.CDS.556 or Lactobacillus_johnsonii_MAG_01__testmultiplegenomes.RAST.CDS.191

6. UTP-Glucose-1-Phosphate Uridylyltransferase (GALU)
   D-Glucose 1-phosphate + H+ + UTP <-> Diphosphate + UDPglucose  (cytosol)
   Genes: Lactobacillus_johnsonii_MAG_01__testmultiplegenomes.RAST.CDS.227

Genes: Lactobacillus_johnsonii_MAG_01__testmultiplegenomes.RAST.CDS.189, Lactobacillus_johnsonii_MAG_01__testmultiplegenomes.RAST.CDS.555, Lactobacillus_johnsonii_MAG_01__testmultiplegenomes.RAST.CDS.556, Lactobacillus_johnsonii_MAG_01__testmultiplegenomes.RAST.CDS.191, Lactobacillus_johnsonii_MAG_01__testmultiplegenomes.RAST.CDS.227, Lactobacillus_johnsonii_MAG_01__testmultiplegenomes.RAST.CDS.288, Lactobacillus_johnsonii_MAG_01__testmultiplegenomes.RAST.CDS.428, Lactobacillus_johnsonii_MAG_01__testmultiplegenomes.RAST.CDS.186, Lactobacillus_johnsonii_MAG_01__testmultiplegenomes.RAST.CDS.289, Lactobacillus_johnsonii_MAG_01__testmultiplegenomes.RAST.CDS.190, Lactobacillus_johnsonii_MAG_01__testmultiplegenomes.RAST.CDS.768